Glycerophospholipid metabolism in Lacticaseibacillus casei
Subsystem of Lactobacillus casei Lpc-37 (Tjmoutinho/Lactobacillus), a genome-scale metabolic model of Lacticaseibacillus casei. It holds 10 reactions and 9 genes.
The model file names no subsystems; reactions are grouped by the subsystem or pathway that their identifiers have in BiGG, VMH, KEGG or MetaCyc, so a group may be only a fragment of its pathway.

1. sn-Glycero-3-phosphocholine glycerophosphohydrolase, EC 3.1.4.2, 3.1.4.46
   H2O + Glycerophosphocholine -> H+ + Glycerol-3-phosphate + Choline  (cytosol)
   Genes: 1051656_._3_._peg_._2272 or 1051656_._3_._peg_._3061 or 1051656_._3_._peg_._828

2. sn-Glycerol-3-phosphate:NADP+ 2-oxidoreductase, EC 1.1.1.94
   NADP + Glycerol-3-phosphate <-> NADPH + H+ + Glycerone-phosphate  (cytosol)
   Genes: 1051656_._3_._peg_._936 or 1051656_._3_._peg_._936

3. sn-Glycerol-3-phosphate:NAD+ 2-oxidoreductase, EC 1.1.1.8, 1.1.1.94
   NAD + Glycerol-3-phosphate <-> NADH + H+ + Glycerone-phosphate  (cytosol)
   Genes: 1051656_._3_._peg_._936 or 1051656_._3_._peg_._936

4. Acyl-CoA:glycerone-phosphate O-acyltransferase, EC 2.3.1.42
   Glycerone-phosphate + Acyl-CoA <-> CoA + Acylglycerone phosphate  (cytosol)
   Genes: 1051656_._3_._peg_._192

5. sn-Glycerol-3-phosphate:(acceptor) 2-oxidoreductase, EC 1.1.5.3, 1.1.99.5
   FAD + H+ + Glycerol-3-phosphate <-> Glycerone-phosphate + FADH2  (cytosol)
   Genes: 1051656_._3_._peg_._2416

6. sn-Glycero-3-phosphoethanolamine glycerophosphohydrolase, EC 3.1.4.2, 3.1.4.46
   H2O + Glycerophosphoethanolamine <-> H+ + Glycerol-3-phosphate + Aminoethanol  (cytosol)
   Genes: 1051656_._3_._peg_._2272 or 1051656_._3_._peg_._3061 or 1051656_._3_._peg_._828

7. CTP:sn-glycerol-3-phosphate cytidylyltransferase, EC 2.7.7.39
   CTP + Glycerol-3-phosphate -> PPi + CDPglycerol  (cytosol)

8. ethanolamine ammonia-lyase (acetaldehyde-forming), EC 4.3.1.7
   Aminoethanol <-> NH3 + Acetaldehyde  (cytosol)
   Genes: 1051656_._3_._peg_._1256

9. ATP:choline phosphotransferase, EC 2.7.1.32
   ATP + Choline <-> ADP + H+ + Phosphocholine  (cytosol)
   Genes: 1051656_._3_._peg_._2856

10. CTP:ethanolamine-phosphate cytidylyltransferase, EC 2.7.7.14
   CTP + Phosphoethanolamine <-> PPi + CDPethanolamine  (cytosol)
   Genes: 1051656_._3_._peg_._781